A KEGG organism pathway
Organism: Campylobacter fetus subsp. testudinum 03-427 (Prokaryotes > Bacteria > Campylobacterota > Campylobacter)
The steps and any description are KEGG's general ones. This genome's genes are matched to them by orthology.

## Reaction sequence 1
Step 1: Oxaloacetate => Phosphoenolpyruvate. ATP + Oxaloacetate <=> ADP + Phosphoenolpyruvate + CO2 (R00341, EC 4.1.1.49). Catalysed by phosphoenolpyruvate carboxykinase (ATP): pckA (CFT03427_1268).
Step 2: Phosphoenolpyruvate <=> 2-Phospho-D-glycerate. 2-Phospho-D-glycerate <=> Phosphoenolpyruvate + H2O (R00658, EC 4.2.1.11). Catalysed by enolase 1/2/3: eno (CFT03427_0210).
Step 3: 2-Phospho-D-glycerate <=> 3-Phospho-D-glycerate (R01518, EC 5.4.2.12). Catalysed by 2,3-bisphosphoglycerate-independent phosphoglycerate mutase: pgm (CFT03427_1324).
Step 4: 3-Phospho-D-glycerate <=> 3-Phospho-D-glyceroyl phosphate. ATP + 3-Phospho-D-glycerate <=> ADP + 3-Phospho-D-glyceroyl phosphate (R01512, EC 2.7.2.3). Catalysed by phosphoglycerate kinase: pgk (CFT03427_1392).
Step 5: 3-Phospho-D-glyceroyl phosphate <=> D-Glyceraldehyde 3-phosphate. D-Glyceraldehyde 3-phosphate + Orthophosphate + NAD+ <=> 3-Phospho-D-glyceroyl phosphate + NADH + H+ (R01061, EC 1.2.1.12). Catalysed by glyceraldehyde 3-phosphate dehydrogenase (phosphorylating): gapA (CFT03427_1393).
Step 6: D-Glyceraldehyde 3-phosphate <=> Glycerone phosphate (R01015, EC 5.3.1.1). Catalysed by triosephosphate isomerase (TIM): tpiA (CFT03427_1391).
Step 7: Glycerone phosphate + D-Glyceraldehyde 3-phosphate <=> D-Fructose 1,6-bisphosphate. D-Fructose 1,6-bisphosphate <=> Glycerone phosphate + D-Glyceraldehyde 3-phosphate (R01068, EC 4.1.2.13). Catalysed by fructose-bisphosphate aldolase, class II: fbaA (CFT03427_0519).
Step 8: D-Fructose 1,6-bisphosphate => D-Fructose 6-phosphate. D-Fructose 1,6-bisphosphate + H2O <=> D-Fructose 6-phosphate + Orthophosphate (R00762, EC 3.1.3.11). Catalysed by fructose-1,6-bisphosphatase I: fbp (CFT03427_0786).

## Reaction sequence 2 (genes listed for only part of it)
Step 1: alpha-D-Glucose => alpha-D-Glucose 6-phosphate. Reaction R01786 or R02189 or R09085. No gene is listed for this step.
Step 2: alpha-D-Glucose 6-phosphate <=> D-Fructose 6-phosphate (R13199, EC 5.3.1.9). Catalysed by glucose-6-phosphate isomerase: pgi (CFT03427_0084).
Step 3: D-Fructose 6-phosphate => D-Fructose 1,6-bisphosphate. Reaction R00756 or R05805. No gene is listed for this step.
Step 4: D-Fructose 1,6-bisphosphate <=> Glycerone phosphate + D-Glyceraldehyde 3-phosphate. Reaction R01068 (fbaA), as in step 7 of reaction sequence 1.
Step 5: Glycerone phosphate <=> D-Glyceraldehyde 3-phosphate. Reaction R01015 (tpiA), as in step 6 of reaction sequence 1.
Step 6: D-Glyceraldehyde 3-phosphate <=> 3-Phospho-D-glyceroyl phosphate. Reaction R01061 (gapA), as in step 5 of reaction sequence 1.
Step 7: 3-Phospho-D-glyceroyl phosphate <=> 3-Phospho-D-glycerate. Reaction R01512 (pgk), as in step 4 of reaction sequence 1.
Step 8: 3-Phospho-D-glycerate <=> 2-Phospho-D-glycerate. Reaction R01518 (pgm), as in step 3 of reaction sequence 1.
Step 9: 2-Phospho-D-glycerate <=> Phosphoenolpyruvate. Reaction R00658 (eno), as in step 2 of reaction sequence 1.
Step 10: Phosphoenolpyruvate => Pyruvate. ATP + Pyruvate <=> ADP + Phosphoenolpyruvate (R00200, EC 2.7.1.40). Catalysed by pyruvate kinase: pykF (CFT03427_0633).

## Further reactions
- Pyruvate <=> Acetyl-CoA. 2 Reduced ferredoxin + Acetyl-CoA + CO2 + 2 H+ <=> 2 Oxidized ferredoxin + Pyruvate + CoA (R01196, EC 1.2.7.1, 1.2.7.11). Catalysed by 2-oxoglutarate/2-oxoacid ferredoxin oxidoreductase subunit alpha: oorA (CFT03427_0901); 2-oxoglutarate/2-oxoacid ferredoxin oxidoreductase subunit beta: oorB (CFT03427_0900); pyruvate-ferredoxin/flavodoxin oxidoreductase: por (CFT03427_0401).
- alpha-D-Glucose 6-phosphate <=> beta-D-Glucose 6-phosphate (R02739, EC 5.3.1.9). Catalysed by glucose-6-phosphate isomerase: pgi.
- alpha-D-Glucose 6-phosphate <=> beta-D-Fructose 6-phosphate (R02740, EC 5.3.1.9). Catalysed by glucose-6-phosphate isomerase: pgi.
- D-Glucose 1-phosphate <=> alpha-D-Glucose 6-phosphate (R00959, EC 5.4.2.2). Catalysed by phosphomannomutase / phosphoglucomutase: CFT03427_0108.

This pathway is Glycolysis / Gluconeogenesis - Campylobacter fetus subsp. testudinum 03-427.
KEGG pathway camp00010
Class: Metabolism > Carbohydrate metabolism

## Modules complete in this genome
- Glycolysis, core module involving three-carbon compounds (M00002)
- Gluconeogenesis, oxaloacetate => fructose-6P (M00003)
- Pyruvate oxidation, pyruvate => acetyl-CoA (M00307)
